Path2Models BMID000000142394: Cyanoamino acid metabolism
Organism: Acinetobacter baumannii D1279779
5 reactions and 4 genes.
The model assigns no subsystems; reactions are grouped by the KEGG pathway of their KEGG reaction, so a group may be only a fragment of its pathway. Arrows are two-way because the pipeline did not curate directions.

- (6R)-5,10-methylenetetrahydrofolate + H2O + glycine ⇌ L-serine + (6S)-5,6,7,8-tetrahydrofolate in the intracellular. 5,10-Methylenetetrahydrofolate:glycine hydroxymethyltransferase (EC 2.1.2.1), encoded by ABD1_23060.
- H2O + gamma-Glutamyl-beta-cyanoalanine ⇌ H(+) + 3-cyano-L-alaninate + L-glutamate in the intracellular. (5-Glutamyl)-peptide:amino-acid 5-glutamyltransferase (EC 2.3.2.2), encoded by ABD1_08560.
- H2O + gamma-glutamyl-beta-aminopropiononitrile ⇌ β-aminopropionitrile + L-glutamate in the intracellular. gamma-Glutamyl-beta-aminopropiononitrile amidohydrolase (EC 2.3.2.2), encoded by ABD1_08560.
- NH4(+) + L-aspartate(1-) ⇌ L-asparagine zwitterion + H2O in the intracellular. L-Asparagine amidohydrolase (EC 3.5.1.1, 3.5.1.38, 3.5.5.4), encoded by ABD1_03950 or ABD1_14640.
- H(+) + diphosphate(3-) + AMP + L-asparagine zwitterion ⇌ NH4(+) + ATP + L-aspartate(1-) in the intracellular. L-aspartate:ammonia ligase (AMP-forming) (EC 6.3.1.1, 6.3.5.4), encoded by ABD1_03950 or ABD1_14640.

Genes: ABD1_03950, ABD1_14640, ABD1_23060, ABD1_08560